One subsystem of bin.107 (ParkinsonLab/Chicken_microbiome), a genome-scale metabolic model of an organism or community that the file does not name: 4 reactions and 1 gene.
The model file names no subsystems; reactions are grouped by the subsystem or pathway that their identifiers have in BiGG, VMH, KEGG or MetaCyc, so a group may be only a fragment of its pathway.

1. D-fructose-1,6-bisphosphate D-glyceraldehyde-3-phosphate-lyase (glycerone-phosphate-forming), EC 4.1.2.13, 4.1.2.7
   D-fructose-1,6-bisphosphate <-> Glyceraldehyde3-phosphate + Glycerone-phosphate  (cytosol)
   Genes: k141_188815_2430_3353
   KEGG R01068; MetaNetX MNXR99459

2. Sedoheptulose 1,7-bisphosphate D-glyceraldehyde-3-phosphate-lyase, EC 4.1.2.13, 4.1.2.7
   Sedoheptulose 1,7-bisphosphate <-> Glycerone-phosphate + D-Erythrose4-phosphate  (cytosol)
   Genes: k141_188815_2430_3353
   KEGG R01829; MetaNetX MNXR99461

3. D-Fructose 1-phosphate D-glyceraldehyde-3-phosphate-lyase, EC 4.1.2.13, 4.1.2.7
   D-fructose-1-phosphate <-> Glycerone-phosphate + D-Glyceraldehyde  (cytosol)
   Genes: k141_188815_2430_3353
   KEGG R02568; MetaNetX MNXR99460

4. beta-D-fructose-1,6-bisphosphate D-glyceraldehyde-3-phosphate-lyase (glycerone-phosphate-forming), EC 4.1.2.13, 4.1.2.7
   1,6-di-O-phosphonato-beta-D-fructofuranose <-> Glyceraldehyde3-phosphate + Glycerone-phosphate  (cytosol)
   Genes: k141_188815_2430_3353

Subsystem: pentose phosphate pathway (non-oxidative branch) II